Lactobacillus_SEED_model (SizheQiu/MetaStLbCom): Thiamine metabolism
Organism: an organism or community that the file does not name
4 reactions and 6 genes.
The model file names no subsystems; reactions are grouped by the subsystem or pathway that their identifiers have in BiGG, VMH, KEGG or MetaCyc, so a group may be only a fragment of its pathway.

1. ATP thiamine diphosphotransferase, EC 2.7.6.2
   ATP + Thiamin ⇌ AMP + TPP + H+  (cytosol_0)
   Genes: s1_NODE_4_length_120958_cov_10.591276_47

2. ATP:thiamin-phosphate phosphotransferase, EC 2.7.4.16
   ATP + H+ + Thiamine phosphate ⇌ ADP + TPP  (cytosol_0)
   Genes: s1_NODE_16_length_29173_cov_9.183530_8

3. Thiamin hydrolase, EC 3.5.99.2
   H2O + Thiamin → H+ + Toxopyrimidine + 4-Methyl-5--2-hydroxyethyl-thiazole  (cytosol_0)
   Genes: s1_NODE_3_length_139800_cov_14.730774_23

4. 1-Deoxy-D-xylulose-5-phosphate pyruvate-lyase (carboxylating), EC 2.2.1.7
   Pyruvate + H+ + Glyceraldehyde3-phosphate → CO2 + 1-deoxy-D-xylulose5-phosphate  (cytosol_0)
   Genes: s1_NODE_5_length_105080_cov_11.916031_77 or s1_NODE_5_length_105080_cov_11.916031_76 or s1_NODE_5_length_105080_cov_11.916031_75

Genes: s1_NODE_4_length_120958_cov_10.591276_47, s1_NODE_3_length_139800_cov_14.730774_23, s1_NODE_5_length_105080_cov_11.916031_77, s1_NODE_5_length_105080_cov_11.916031_76, s1_NODE_5_length_105080_cov_11.916031_75, s1_NODE_16_length_29173_cov_9.183530_8